Olfactory transduction - Canis lupus dingo (dingo)
KEGG pathway clud04740
Organism: Canis lupus dingo (dingo) (Eukaryotes > Animals > Mammals > Carnivora)
Genes are placed on KEGG's reference pathway by orthology. The organism may not use every step.
Class: Organismal Systems > Sensory system

Within the compact cilia of the olfactory receptor neurons (ORNs) a cascade of enzymatic activity transduces the binding of an odorant molecule to a receptor into an electrical signal that can be transmitted to the brain. Odorant molecules bind to a receptor protein (R) coupled to an olfactory specific Gs-protein (G) and activate a type III adenylyl cyclase (AC), increasing intracellular cAMP levels. cAMP targets an olfactory-specific cyclic-nucleotide gated ion channel (CNG), allowing cations, particularly Na and Ca, to flow down their electrochemical gradients into the cell, depolarizing the ORN. Furthermore, the Ca entering the cell is able to activate a Ca-activated Cl channel, which would allow Cl to flow out of the cell, thus further increasing the depolarization. Elevated intracellular Ca causes adaptation by at least two different molecular steps: inhibition of the activity of adenylyl cyclase via CAMKII-dependent phosphorylation and down-regulation of the affinity of the CNG channel to cAMP.

[Interactions and regulation (reference wiring, genes placed by orthology)]
* 112665350 [OLFR]/112671521 [OLFR] activates GNAL group (GNAL, GNB1, GNG7, GNG13).
* GNAL group activates ADCY3.
* ADCY3 activates 3',5'-Cyclic AMP.
* 3',5'-Cyclic AMP activates CNGA2/CNGA4/CNGB1.
* Calcium cation activates ANO2.
* Calcium cation activates NCALD by binding.
* NCALD activates GUCY2D/112641940 [GUCY2D_E].
* GUCY2D/112641940 [GUCY2D_E] activates 3',5'-Cyclic GMP.
* 3',5'-Cyclic GMP activates PRKG1/PRKG2 and CNGA3.
* GRK2/GRK3 inhibits 112665350 [OLFR]/112671521 [OLFR] by phosphorylation.
* 3',5'-Cyclic AMP activates PRKACB/PRKACA.
* PRKACB/PRKACA inhibits 112665350 [OLFR]/112671521 [OLFR] by phosphorylation.
* ARRB2/ARRB1 inhibits 112665350 [OLFR]/112671521 [OLFR] by phosphorylation.
* RGS2 inhibits ADCY3.
* 3',5'-Cyclic GMP activates PDE2A.
* Calcium cation activates CALM3 group (CALM3, CALML6, CALM1, CALML5, CALM2, CALML4, 112655674 [CALM], 112658063 [CALM], 112659017 [CALM]) by binding.
* CALM3 group inhibits CNGA2/CNGA4/CNGB1.
* CALM3 group activates CAMK2B group (CAMK2B, CAMK2A, CAMK2G, CAMK2D) and PDE1B/PDE1A/PDE1C.
* CAMK2B group inhibits ADCY3 by phosphorylation.

[Genes]
* GRK2 (112659363): beta-adrenergic receptor kinase 1 isoform X1 [K00910; EC 2.7.11.15]
* GRK3 (112676744): beta-adrenergic receptor kinase 2 isoform X1 [K00910; EC 2.7.11.15]
* CALM3 (112645263): calmodulin-3 isoform X1 [K02183]
* CALML6 (112646988): calmodulin-like protein 6 isoform X1 [K02183]
* 112655674: calmodulin-1-like [K02183]
* CALM1 (112656898): calmodulin-1 [K02183]
* 112658063: calmodulin-1-like [K02183]
* 112659017: calmodulin-like protein 3 [K02183]
* CALML5 (112659069): calmodulin-like protein 5 [K02183]
* CALM2 (112671784): calmodulin-2 isoform X3 [K02183]
* CALML4 (112675698): calmodulin-like protein 4 isoform X1 [K02183]
* 112665350: olfactory receptor 2L5-like [K04257]
* 112671521: olfactory receptor 6M1 [K04257]
* PRKACB (112640987): cAMP-dependent protein kinase catalytic subunit beta isoform X1 [K04345; EC 2.7.11.11]
* PRKACA (112666620): cAMP-dependent protein kinase catalytic subunit alpha isoform X1 [K04345; EC 2.7.11.11]
* ARRB2 (112647518): beta-arrestin-2 isoform X1 [K04439]
* ARRB1 (112667412): beta-arrestin-1 isoform X1 [K04439]
* CAMK2B (112650738): calcium/calmodulin-dependent protein kinase type II subunit beta isoform X2 [K04515; EC 2.7.11.17]
* CAMK2A (112651229): calcium/calmodulin-dependent protein kinase type II subunit alpha isoform X1 [K04515; EC 2.7.11.17]
* CAMK2G (112651948): calcium/calmodulin-dependent protein kinase type II subunit gamma isoform X1 [K04515; EC 2.7.11.17]
* CAMK2D (112671686): calcium/calmodulin-dependent protein kinase type II subunit delta isoform X1 [K04515; EC 2.7.11.17]
* GNB1 (112646989): guanine nucleotide-binding protein G(I)/G(S)/G(T) subunit beta-1 [K04536]
* GNG7 (112666239): guanine nucleotide-binding protein G(I)/G(S)/G(O) subunit gamma-7 [K04543]
* GNG13 (112640603): guanine nucleotide-binding protein G(I)/G(S)/G(O) subunit gamma-13 isoform X1 [K04547]
* GNAL (112648092): guanine nucleotide-binding protein G(olf) subunit alpha isoform X1 [K04633]
* CNGA2 (112668428): cyclic nucleotide-gated olfactory channel [K04949]
* CNGA3 (112670738): cyclic nucleotide-gated cation channel alpha-3 isoform X3 [K04950]
* CNGA4 (112667542): LOW QUALITY PROTEIN: cyclic nucleotide-gated cation channel alpha-4 [K04951]
* CNGB1 (112660174): cyclic nucleotide-gated cation channel beta-1 [K04952]
* SLC8A2 (112645236): solute carrier family 8 (sodium/calcium exchanger) [K05849]
* SLC8A3 (112656994): solute carrier family 8 (sodium/calcium exchanger) [K05849]
* SLC8A1 (112664470): solute carrier family 8 (sodium/calcium exchanger) [K05849]
* PRKG1 (112656199): cGMP-dependent protein kinase 1 isoform X1 [K07376; EC 2.7.11.12]
* ADCY3 (112664701): adenylate cyclase type 3 [K08043; EC 4.6.1.1]
* 112641940: guanylate cyclase D-like [K12321; EC 4.6.1.2]
* GUCY2D (112647414): retinal guanylyl cyclase 1 [K12321; EC 4.6.1.2]
* SLC24A4 (112672695): solute carrier family 24 (sodium/potassium/calcium exchanger), member 4 [K13752]
* PDE1B (112667140): dual specificity calcium/calmodulin-dependent 3',5'-cyclic nucleotide phosphodiesterase 1B isoform X1 [K13755; EC 3.1.4.17]
* PDE1A (112668211): dual specificity calcium/calmodulin-dependent 3',5'-cyclic nucleotide phosphodiesterase 1A isoform X1 [K13755; EC 3.1.4.17]
* PDE1C (112670681): dual specificity Calcium/calmodulin-dependent 3',5'-cyclic nucleotide phosphodiesterase 1C isoform X1 [K13755; EC 3.1.4.17]
* RGS2 (112643168): regulator of G-protein signaling 2 [K18154]
* PDE2A (112667310): cGMP-dependent 3',5'-cyclic phosphodiesterase isoform X1 [K18283; EC 3.1.4.17]
* PRKG2 (112646510): cGMP-dependent protein kinase 2 isoform X1 [K19477; EC 2.7.11.12]
* ANO2 (112669072): anoctamin-2 isoform X1 [K19497]
* NCALD (112662348): neurocalcin delta [K19695]
